One subsystem of Hyphomicrobium-nitrativorans (paromita98/RECONSTRUCTION-OF-GENOME-SCALE-METABOLIC-MODEL), a genome-scale metabolic model of Hyphomicrobium nitrativorans: 13 reactions and 6 genes.

- H2O + O2 + Pyridoxamine phosphate => H2O2 + NH3 + Pyridoxal phosphate in the cytosol. Pyridoxamine-5'-phosphate:oxygen oxidoreductase (deaminating) (EC 1.4.3.5), encoded by NC_022997_1_1719892_1720494.
- NAD + Pyridoxine phosphate <=> H+ + NADH + Pyridoxal phosphate in the cytosol. pyridoxine 5'-phosphate oxidase (anaerboic (EC 1.4.3.5), encoded by NC_022997_1_1719892_1720494.
- H2O + O2 + PM => H2O2 + NH3 + Pyridoxal in the cytosol. Pyridoxamine:oxygen oxidoreductase (deaminating) (EC 1.4.3.5), encoded by NC_022997_1_1719892_1720494.
- O2 + Pyridoxol => H2O2 + Pyridoxal in the cytosol. Pyridoxine:oxygen oxidoreductase (deaminating) (EC 1.4.3.5), encoded by NC_022997_1_1719892_1720494.
- H2O + NAD + D-Erythrose4-phosphate <=> 2 H+ + NADH + 4-Phosphoerythronate in the cytosol. D-erythrose 4-phosphate:NAD+ oxidoreductase (EC 1.2.1.72), encoded by NC_022997_1_1750877_1751878.
- NAD + 4-Phosphoerythronate <=> H+ + NADH + 2-Oxo-3-hydroxy-4-phosphobutanoate in the cytosol. 4-phospho-D-erythronate:NAD+ 2-oxidoreductase (EC 1.1.1.290), no gene assigned.
- 2-Oxoglutarate + 4-(Phosphonooxy)-threonine <=> L-Glutamate + 2-Oxo-3-hydroxy-4-phosphobutanoate in the cytosol. O-Phospho-4-hydroxy-L-threonine:2-oxoglutarate aminotransferase (EC 2.6.1.52), encoded by NC_022997_1_1547308_1548366.
- 2-Oxoglutarate + phosphoserine <=> L-Glutamate + 3-Phosphonooxypyruvate in the cytosol. 3-Phosphoserine:2-oxoglutarate aminotransferase (EC 2.6.1.52), encoded by NC_022997_1_1547308_1548366.
- Pyruvate + H+ + Glyceraldehyde3-phosphate => CO2 + 1-deoxy-D-xylulose5-phosphate in the cytosol. 1-Deoxy-D-xylulose-5-phosphate pyruvate-lyase (carboxylating) (EC 2.2.1.7, 4.1.3.37), encoded by NC_022997_1_3469897_3468014.
- 1-deoxy-D-xylulose5-phosphate + 3-Amino-2-oxopropyl phosphate => H+ + 2 H2O + Phosphate + Pyridoxine phosphate in the cytosol. pyridoxine 5'-phosphate synthase (EC 2.6.99.2), encoded by NC_022997_1_3226339_3225593.
- O2 + Pyridoxine phosphate => H2O2 + Pyridoxal phosphate in the cytosol. Pyridoxine 5-phosphate:oxygen oxidoreductase (deaminating) (EC 1.4.3.5), encoded by NC_022997_1_1719892_1720494.
- NAD + 4-(Phosphonooxy)-threonine <=> H+ + NADH + 2-Amino-3-oxo-4-phosphonooxybutyrate in the cytosol. NAD-dependent threonine 4-phosphate dehydrogenase (EC 1.1.1.262), encoded by NC_022997_1_2305545_2306558.
- NAD + 4-(Phosphonooxy)-threonine => CO2 + NADH + 3-Amino-2-oxopropyl phosphate in the cytosol. 4-(phosphonooxy)threonine:NAD oxidoreductase (EC 1.1.1.262), encoded by NC_022997_1_2305545_2306558.

Genes: NC_022997_1_1719892_1720494, NC_022997_1_1750877_1751878, NC_022997_1_1547308_1548366, NC_022997_1_3469897_3468014, NC_022997_1_2305545_2306558, NC_022997_1_3226339_3225593

Subsystem: pyridoxal 5'-phosphate biosynthesis I